AGORA2 Acinetobacter baumannii AB 1595 8: Reactions with no subsystem
Organism: Acinetobacter baumannii AB 1595 8
19 reactions and 7 genes.

1. ATP synthase (four protons for one ATP), periplasmatic
   ADP [cytosol] + 4 proton [periplasm] + hydrogenphosphate [cytosol] -> ATP [cytosol] + Water [cytosol] + 3 proton [cytosol]

2. cytochrome oxidase bd (ubiquinol-8: 2 protons), periplasmatic
   2 proton [cytosol] + 0.5 O2 [cytosol] + Ubiquinol-8 [cytosol] -> Water [cytosol] + 2 proton [periplasm] + Ubiquinone-8 [cytosol]

3. FMNH2-dependent monooxygenase, EC 1.14.14.5
   Reduced FMN + Isethionic acid + O2 -> FMN + glycolaldehyde + Water + proton + Sulfite  (cytosol)
   Genes: B744_RS0113520

4. FMNH2-dependent monooxygenase (methanesulfonate), EC 1.14.14.34, 1.14.14.5, 1.14.14.
   Reduced FMN + methanesulfonate + O2 -> formaldehyde + FMN + Water + proton + Sulfite  (cytosol)
   Genes: B744_RS0113520

5. FMNH2-dependent monooxygenase (ethanesulfonate)
   ethanesulfonate + Reduced FMN + O2 -> Acetaldehyde + FMN + Water + proton + Sulfite  (cytosol)
   Genes: B744_RS0113520

6. FMNH2-dependent monooxygenase (butanesulfonate), EC 1.14.14.5
   butanesulfonate + Reduced FMN + O2 -> Butanal + FMN + Water + proton + Sulfite  (cytosol)
   Genes: B744_RS0113520

7. FMN-dependent monooxygenase (hexanesulfonate)
   Reduced FMN + hexanesulfonate + O2 -> FMN + Water + proton + hexanal + Sulfite  (cytosol)
   Genes: B744_RS0113520

8. FMNH2-dependent monooxygenase (sulfoacetate)
   Reduced FMN + O2 + sulfoacetate -> FMN + glyoxylate + Water + proton + Sulfite  (cytosol)
   Genes: B744_RS0113520

9. ferredoxin oxidoreductase, EC 1.18.1.2
   Reduced ferredoxin + Nicotinamide adenine dinucleotide phosphate <-> Oxidized ferredoxin + proton + Nicotinamide adenine dinucleotide phosphate - reduced  (cytosol)
   Genes: B744_RS0112240 or B744_RS0112450

10. hydrogenase (ubiquinone-8: 2 protons), periplasmatic
   Hydrogen [cytosol] + 2 proton [cytosol] + Ubiquinone-8 [cytosol] -> 2 proton [periplasm] + Ubiquinol-8 [cytosol]

11. NADH dehydrogenase (ubiquinone-8 ), EC 1.6.5.3
   proton + Nicotinamide adenine dinucleotide - reduced + Ubiquinone-8 -> Nicotinamide adenine dinucleotide + Ubiquinol-8  (cytosol)
   Genes: B744_RS0104700 or B744_RS0117380

12. NADH dehydrogenase (ubiquinone-8 & 3.5 protons), periplasmatic
   4.5 proton [cytosol] + Nicotinamide adenine dinucleotide - reduced [cytosol] + Ubiquinone-8 [cytosol] -> 3.5 proton [periplasm] + Nicotinamide adenine dinucleotide [cytosol] + Ubiquinol-8 [cytosol]

13. NADH dehydrogenase (demethylmenaquinone-8 & 0 protons), EC 1.6.5.3
   2-Demethylmenaquinone 8 + proton + Nicotinamide adenine dinucleotide - reduced -> 2-Demethylmenaquinol 8 + Nicotinamide adenine dinucleotide  (cytosol)
   Genes: B744_RS0104700 or B744_RS0117380

14. nitrite Reductase (NADH), EC 1.7.1.15
   5 proton + 3 Nicotinamide adenine dinucleotide - reduced + Nitrite -> 2 Water + 3 Nicotinamide adenine dinucleotide + Ammonium  (cytosol)
   Genes: 1221248.3.1476_49.peg or 1221248.3.1477_49.peg

15. Nitrite reductase (NADP), EC 1.7.1.4
   5 proton + 3 Nicotinamide adenine dinucleotide phosphate - reduced + Nitrite -> 2 Water + 3 Nicotinamide adenine dinucleotide phosphate + Ammonium  (cytosol)
   Genes: 1221248.3.1476_49.peg or 1221248.3.1477_49.peg

16. Cytochrome oxidase, proton pump (Menaquinol), periplasmatic
   4 proton [cytosol] + Menaquinol 8 [cytosol] + 0.5 O2 [cytosol] -> Water [cytosol] + 4 proton [periplasm] + Menaquinone 8 [cytosol]

17. NADH dehydrogenase (menaquinone-8 & 0 protons), EC 1.6.5.3
   proton + Menaquinone 8 + Nicotinamide adenine dinucleotide - reduced -> Menaquinol 8 + Nicotinamide adenine dinucleotide  (cytosol)
   Genes: B744_RS0104700 or B744_RS0117380

18. cytochrome oxidase bd (menaquinol-8: 2 protons), periplasmatic
   2 proton [cytosol] + Menaquinol 8 [cytosol] + 0.5 O2 [cytosol] -> Water [cytosol] + 2 proton [periplasm] + Menaquinone 8 [cytosol]

19. bio1
   0.0030965 10-Formyltetrahydrofolate + 0.0030965 2-Demethylmenaquinone 8 + 0.0030965 5-Methyltetrahydrofolate + 0.0030965 acyl carrier protein + 0.025011 Peptidoglycan polymer (n subunits) + 0.0030965 Adenosylcobalamin + 0.42793 L-alanine + 0.0030965 S-Adenosyl-L-methionine + 0.2467 L-arginine + 0.20083 L-asparagine + 0.20083 L-aspartate + 40.1102 ATP + 0.0030965 calcium(2+) + 0.0030965 Chloride + 0.010648 cardiolipin (tetraoctadecanoyl, n-C18:0) + 0.010648 cardiolipin (14-methyl-hexadecanoyl, anteiso-C17) + 0.010648 cardiolipin (15-methyl-hexadecanoyl, iso-C17) + 0.0030965 Coenzyme A + 0.0030965 Co2+ + 0.025011 core oligosaccharide lipid A + 0.084104 CTP + 0.0030965 Cu2+ + 0.076147 L-cysteine + 0.019579 dATP + 0.012465 dCTP + 0.012465 dGTP + DNA replication + 0.02504 dTDP-L-rhamnose + 0.019579 dTTP + 0.0030965 Flavin adenine dinucleotide oxidized + 0.0030965 Fe2+ + 0.0030965 Fe3+ + 0.21909 L-glutamine + 0.21909 L-glutamate + 0.50987 Glycine + 0.0030965 Reduced glutathione + 0.13541 GTP + 35.5403 Water + 0.079264 L-histidine + 0.2418 L-isoleucine + 0.0030965 potassium + 0.02504 KDO(2)-lipid IV(A) with laurate + 0.37539 L-leucine + 0.28544 L-lysine + 0.1278 L-methionine + 0.0030965 magnesium + 0.0030965 Mn2+ + 0.0030965 Menaquinone 8 + 0.0030965 Nicotinamide adenine dinucleotide + 0.0030965 Nicotinamide adenine dinucleotide phosphate + 0.010648 phosphatidylethanolamine (dioctadecanoyl, n-C18:0) + 0.010648 Phosphatidylethanolamine (14-methyl-hexadecanoyl, anteiso-C17) + 0.010648 Phosphatidylethanolamine (15-methyl-hexadecanoyl, iso-C17) + 0.010648 Phosphatidylglycerol (dioctadecanoyl, n-C18:0) + 0.010648 Phosphatidylglycerol (14-methyl-hexadecanoyl, anteiso-C17) + 0.010648 Phosphatidylglycerol (15-methyl-hexadecanoyl, iso-C17) + 0.15452 L-phenylalanine + 0.0030965 Protoheme + 0.18435 L-proline + Protein biosynthesis + 0.0030965 Putrescine + 0.0030965 Pyridoxal 5-phosphate + 0.0030965 Ubiquinone-8 + 0.0030965 Riboflavin + RNA transcription + 0.17946 L-serine + 0.0030965 Siroheme + 0.0030965 sulfate + 0.0030965 Spermidine + 0.0030965 5,6,7,8-Tetrahydrofolate + 0.0030965 Thiamine diphosphate + 0.21107 L-threonine + 0.047202 L-tryptophan + 0.12068 L-tyrosine + 0.025011 Undecaprenyl diphosphate + 0.090832 UTP + 0.35223 L-valine + 0.0030965 Zinc -> 0.025011 Peptidoglycan polymer (n-1 subunits) + 40 ADP + 0.0030965 apoprotein + Produced biomass + 0.0030965 Cobinamide + 0.0030965 5,6-Dimethylbenzimidazole + 40 proton + 39.9969 hydrogenphosphate + 0.48461 Diphosphate  (cytosol)